One subsystem of Generated by homology with MetaCyc database (JunGeng/Microbiota-D3), a genome-scale metabolic model of an organism or community that the file does not name: 6 reactions and 5 genes.

reaction | equation | compartment | EC | gene rule | PMID
cob(I)alamin-dependent methionine synthase | 5-METHYL-THF-GLU-N + L-homocysteine → L-methionine + H4PteGlun | system | 2.1.1.13 | WP_004844944.1 | -
serine hydroxymethyltransferase;5,10-methylenetetrahydrofolate:glycine hydroxymethyltransferase | L-serine + H4PteGlun ⇌ glycine + (-)CH2H4folate + H2O | system | 2.1.2.1 | WP_009242213.1 | -
5,10-methylenetetrahydrofolate reductase;methylene tetrahydrofolate reductase | (-)CH2H4folate + NADH + H+ → 5-METHYL-THF-GLU-N + NAD+ | system | 1.5.1.20 | WP_004844942.1 | -
NADP-dependent methylene tetrahydrofolate dehydrogenase;NADP+-dependent methylenetetrahydrofolate dehydrogenase;NADP-dependent methylenetetrahydrofolate dehydrogenase;5,10-methylenetetrahydrofolate:NADP+ oxidoreductase | (-)CH2H4folate + NADP+ ⇌ 5-10-METHENYL-THF-GLU-N + NADPH | system | 1.5.1.5 | WP_004847804.1 | -
methenyl tetrahydrofolate cyclohydrolase;methenyltetrahydrofolate cyclohydrolase;5,10-methenyltetrahydrofolate 5-hydrolase (decyclizing);5,10-methenyl-tetrahydropteroyl-[gamma-Glu] 5-hydrolase (decyclizing) | 5-10-METHENYL-THF-GLU-N + H2O ⇌ FORMYL-THF-GLU-N + H+ | system | 3.5.4.9 | WP_004847804.1 | -
formate--tetrahydrofolate ligase;formate:tetrahydrofolate ligase;formyltetrahydrofolate synthetase;formate:tetrahydropteroylpolyglutamate ligase;formate-tetrahydrofolate ligase | ATP + formate + H4PteGlun ⇌ ADP + FORMYL-THF-GLU-N + phosphate | system | 6.3.4.3 | WP_004847802.1 | -

Subsystem: folate transformations I